Nicotinate and nicotinamide metabolism in Mageeibacillus indolicus UPII9-5
Subsystem of KBase model GCF_000025225.2, a genome-scale metabolic model of Mageeibacillus indolicus UPII9-5. It holds 11 reactions and 7 genes.
The model file names no subsystems; reactions are grouped by the subsystem or pathway that their identifiers have in BiGG, VMH, KEGG or MetaCyc, so a group may be only a fragment of its pathway.

reaction | equation | compartment | EC | gene rule | PMID
N-Ribosylnicotinamide:orthophosphate ribosyltransferase | Phosphate + N-Ribosylnicotinamide <-> H+ + Nicotinamide + Ribose 1-phosphate | cytosol | 2.4.2.1 | HMPREF0868_RS05060 or HMPREF0868_RS06860 | -
Nicotinamide amidohydrolase | H2O + Nicotinamide -> NH3 + Niacin | cytosol | 3.5.1.19, 3.5.1.4 | HMPREF0868_RS07195 | -
Nicotinate D-ribonucleoside:orthophosphate ribosyltransferase | Phosphate + Nicotinate D-ribonucleoside <-> H+ + Niacin + Ribose 1-phosphate | cytosol | 2.4.2.1 | HMPREF0868_RS05060 | -
Nicotinate D-ribonucleotide:diphosphate phosphoribosyltransferase | PPi + Nicotinate ribonucleotide <-> PRPP + Niacin | cytosol | 2.4.2.11 | HMPREF0868_RS01080 | -
Nicotinate-nucleotide:pyrophosphate phosphoribosyltransferase (carboxylating) | H+ + PRPP + Quinolinate -> CO2 + PPi + Nicotinate ribonucleotide | cytosol | 2.4.2.19 | - | -
ATP:nicotinamide-nucleotide adenylyltransferase | ATP + Nicotinate ribonucleotide <-> PPi + Deamido-NAD | cytosol | 2.7.7.1, 2.7.7.18 | HMPREF0868_RS04400 | -
Deamido-NAD+:L-glutamine amido-ligase (AMP-forming) | H2O + ATP + L-Glutamine + Deamido-NAD -> NAD + PPi + AMP + L-Glutamate + 2 H+ | cytosol | 6.3.5.1 | HMPREF0868_RS08055 | -
deamido-NAD+:ammonia ligase (AMP-forming) | ATP + NH3 + Deamido-NAD -> NAD + PPi + AMP + 2 H+ | cytosol | 6.3.1.5, 6.3.5.1 | HMPREF0868_RS08055 | -
ATP:NAD+ 2'-phosphotransferase | ATP + NAD <-> NADP + ADP + H+ | cytosol | 2.7.1.23 | HMPREF0868_RS02350 | -
L-aspartate:oxygen oxidoreductase | O2 + L-Aspartate -> H2O2 + H+ + Iminoaspartate | cytosol | 1.4.3.16 | - | -
glycerone phosphate:iminosuccinate alkyltransferase (cyclizing) | Glycerone-phosphate + Iminoaspartate -> 2 H2O + Phosphate + Quinolinate | cytosol | 2.5.1.72 | - | -

Genes: HMPREF0868_RS08055, HMPREF0868_RS07195, HMPREF0868_RS04400, HMPREF0868_RS05060, HMPREF0868_RS06860, HMPREF0868_RS01080, HMPREF0868_RS02350